Purine catabolism in Latilactobacillus curvatus
Subsystem of Latilactobacillus_curvatus_ELA214388_testmultiplegenomes (TheMEMOLab/SalmonMicrobialGenomeAtlas_SMGA), a genome-scale metabolic model of Latilactobacillus curvatus. It holds 3 reactions and 3 genes.

1. adenosine hydrolase (ADNUC), EC 3.2.2.1, 3.2.2.7, 3.2.2.8
   Adenosine + H2O => Adenine + D-ribose  (cytosol)
   Genes: Latilactobacillus_curvatus_ELA214388__testmultiplegenomes.RAST.CDS.1431

2. Guanine Deaminase (GUAD), EC 3.5.4.3
   Guanine + H2O + H+ => Ammonium + Xanthine  (cytosol)
   Genes: Latilactobacillus_curvatus_ELA214388__testmultiplegenomes.RAST.CDS.1374

3. xanthine phosphoribosyltransferase (XPPT), EC 2.4.2.22, 2.4.2.8
   5-Phospho-alpha-D-ribose 1-diphosphate + Xanthine => Diphosphate + Xanthosine 5-phosphate  (cytosol)
   Genes: Latilactobacillus_curvatus_ELA214388__testmultiplegenomes.RAST.CDS.45

Genes: Latilactobacillus_curvatus_ELA214388__testmultiplegenomes.RAST.CDS.1431, Latilactobacillus_curvatus_ELA214388__testmultiplegenomes.RAST.CDS.1374, Latilactobacillus_curvatus_ELA214388__testmultiplegenomes.RAST.CDS.45